Citric acid cycle in Proteus mirabilis HI4320
Subsystem of AGORA2 Proteus mirabilis HI4320, a genome-scale metabolic model of Proteus mirabilis HI4320, version 2.01. It holds 24 reactions and 34 genes.
Reactions are grouped by the subsystem they have in other AGORA2 strains.

reaction | equation | compartment | EC | gene rule | PMID
ACONTa: aconitase (half-reaction A, Citrate hydro-lyase) | Citrate <-> cis-Aconitate + Water | cytoplasm | 4.2.1.3 | acnB or (unknown gene and (acnA or acnA)) | -
ACONTb: aconitase (half-reaction B, Isocitrate hydro-lyase) | cis-Aconitate + Water <-> Isocitrate | cytoplasm | 4.2.1.3 | acnB or ((acnA or acnA) and unknown gene) | -
ICDHy: Isocitrate Dehydrogenase (NADP) | Isocitrate + Nicotinamide adenine dinucleotide phosphate -> 2-Oxoglutarate + Carbon dioxide + Nicotinamide adenine dinucleotide phosphate - reduced | cytoplasm | 1.1.1.42 | 529507.6.868_7.peg or 529507.6.919_7.peg or 529507.6.924_7.peg or 529507.6.937_7.peg | -
r0163c: 2-oxoglutarate dehydrogenase | 2-Oxoglutarate + proton + Thiamine diphosphate -> 3-Carboxy-1-hydroxypropyl-ThPP + Carbon dioxide | cytoplasm | 1.2.4.2 | 529507.6.552_11.peg or 529507.6.553_12.peg | -
3CARLPDH: 3-Carboxy-1-hydroxypropyl-ThPP:lipoamide | 3-Carboxy-1-hydroxypropyl-ThPP + lipoamide <-> S-Succinyldihydrolipoamide + Thiamine diphosphate | cytoplasm | 1.2.4.2 | 529507.6.552_11.peg or 529507.6.553_12.peg | -
ICL: Isocitrate lyase | Isocitrate -> glyoxylate + Succinate | cytoplasm | 4.1.3.1 | 529507.6.2692_41.peg | -
SUCD1i: succinate dehydrogenase | Flavin adenine dinucleotide oxidized + Succinate -> Flavin adenine dinucleotide reduced + Fumarate | cytoplasm | - | sdhC or sdhD or (unknown gene and (sdhA or sdhA or frdA) and (PMI_RS17845 or PMI_RS02795)) or frdD or frdD or frdA or frdC or frdC | -
FRD2: fumarate reductase | Fumarate + Menaquinol 8 -> Menaquinone 8 + Succinate | cytoplasm | 1.3.99.1 | 529507.6.3504_26.peg or 529507.6.3505_24.peg or 529507.6.3506_23.peg or 529507.6.3507_22.peg or 529507.6.550_22.peg | -
MDH3: Malate dehydrogenase (menaquinone 8 as acceptor) | L-malate + Menaquinone 8 -> Menaquinol 8 + Oxaloacetate | cytoplasm | 1.1.5.4 | 529507.6.1880_40.peg | -
MDH: Malate Dehydrogenase | L-malate + Nicotinamide adenine dinucleotide <-> proton + Nicotinamide adenine dinucleotide - reduced + Oxaloacetate | cytoplasm | 1.1.1.299, 1.1.1.37 | 529507.6.3327_38.peg | -
OAACLi: ITP oxaloacetate carboxy lyase adding ITP phosphoenolpyruvate forming, irreversible | ITP(3-) + Oxaloacetate -> Carbon dioxide + IDP(3-) + Phosphoenolpyruvate | cytoplasm | - | coaBC or coaBC | -
OAASr: Oxaloacetate synthase, reversible | Citrate + Coenzyme A + proton <-> Acetyl-CoA + Water + Oxaloacetate | cytoplasm | 2.3.3.1, 2.3.3.3, 4.1.3.7 | 529507.6.547.peg | -
PPCK: phosphoenolpyruvate carboxykinase | ATP + Oxaloacetate -> ADP + Carbon dioxide + Phosphoenolpyruvate | cytoplasm | 4.1.1.49 | pckA | -
SUCDimq: succinate dehydrogenase (irreversible) (menaquinone8) | Menaquinone 8 + Succinate -> Fumarate + Menaquinol 8 | cytoplasm | - | 529507.6.548_29.peg or 529507.6.549_33.peg | -
FRD3: fumarate reductase | 2-Demethylmenaquinol 8 + Fumarate -> 2-Demethylmenaquinone 8 + Succinate | cytoplasm | 1.3.99.1 | 529507.6.3504_26.peg or 529507.6.3505_24.peg or 529507.6.3506_23.peg or 529507.6.3507_22.peg or 529507.6.550_22.peg | -
SUCDi: succinate dehydrogenase (irreversible) | Ubiquinone-8 + Succinate -> Fumarate + Ubiquinol-8 | cytoplasm | 1.3.5.2 | 529507.6.548_29.peg or 529507.6.549_33.peg | -
FRD7: fumarate reductase | Fumarate + Ubiquinol-8 -> Ubiquinone-8 + Succinate | cytoplasm | 1.3.99.1 | - | -
SUCOAS: succinyl-CoA synthetase (ADP-forming) | ATP + Coenzyme A + Succinate <-> ADP + hydrogenphosphate + Succinyl-CoA | cytoplasm | 6.2.1.5 | 529507.6.554_21.peg or 529507.6.555_20.peg | -
r0556ci: succinyl-CoA:enzyme N6-(dihydrolipoyl)lysine S-succinyltransferase, irreversible | dihydrolipoamide + Succinyl-CoA -> S-Succinyldihydrolipoamide + Coenzyme A | cytoplasm | - | 529507.6.552_11.peg or 529507.6.553_12.peg | -
FUM: Fumarase | Fumarate + Water <-> L-malate | cytoplasm | 4.2.1.2 | 529507.6.1246_36.peg | -
MALFADOi: (S)-Malate:FAD oxidoreductase, irreversible | Flavin adenine dinucleotide oxidized + L-malate -> Flavin adenine dinucleotide reduced + Oxaloacetate | cytoplasm | - | mqo or mqo | -
MDH2: Malate dehydrogenase (ubiquinone 8 as acceptor) | L-malate + Ubiquinone-8 -> Oxaloacetate + Ubiquinol-8 | cytoplasm | 1.1.5.4 | 529507.6.1880_40.peg | -
ME1: malic enzyme (NAD) | L-malate + Nicotinamide adenine dinucleotide -> Carbon dioxide + Nicotinamide adenine dinucleotide - reduced + Pyruvate | cytoplasm | 1.1.1.38 | PMI_RS03165 or PMI_RS03165 | -
SUCD4: succinate dehyrdogenase | Flavin adenine dinucleotide reduced + Ubiquinone-8 <-> Flavin adenine dinucleotide oxidized + Ubiquinol-8 | cytoplasm | 1.3.99.1 | ((PMI_RS17845 or PMI_RS02795) and (frdA or sdhA or sdhA)) or sdhC or sdhD | -